A KEGG organism pathway
Organism: Halorubrum ruber (Prokaryotes > Archaea > Methanobacteriota > Halorubrum)
Genes are placed on KEGG's reference pathway by orthology. The organism may not use every step.

Reaction sequence 1:
1. Pyruvate => (S)-2-Acetolactate. (S)-2-Acetolactate + CO2 <=> 2 Pyruvate (R00226, EC 2.2.1.6). Catalysed by acetolactate synthase I/II/III large subunit: J7656_07210, ilvB (J7656_10555); acetolactate synthase I/III small subunit: ilvN (J7656_10560).
2. (S)-2-Acetolactate <=> 3-Hydroxy-3-methyl-2-oxobutanoic acid (R05071, EC 1.1.1.86). Catalysed by ketol-acid reductoisomerase: ilvC (J7656_10565).
3. 3-Hydroxy-3-methyl-2-oxobutanoic acid => (R)-2,3-Dihydroxy-3-methylbutanoate. (R)-2,3-Dihydroxy-3-methylbutanoate + NADP+ <=> 3-Hydroxy-3-methyl-2-oxobutanoic acid + NADPH + H+ (R04440, EC 1.1.1.86). Catalysed by ketol-acid reductoisomerase: ilvC.
- Alternative to steps 2-3: (S)-2-Acetolactate => (R)-2,3-Dihydroxy-3-methylbutanoate. (R)-2,3-Dihydroxy-3-methylbutanoate + NADP+ <=> (S)-2-Acetolactate + NADPH + H+ (R04439, EC 1.1.1.86). Catalysed by ketol-acid reductoisomerase: ilvC.
4. (R)-2,3-Dihydroxy-3-methylbutanoate => 3-Methyl-2-oxobutanoic acid. (R)-2,3-Dihydroxy-3-methylbutanoate <=> 3-Methyl-2-oxobutanoic acid + H2O (R04441, EC 4.2.1.9). Catalysed by dihydroxy-acid dehydratase: ilvD (J7656_08705).
5. 3-Methyl-2-oxobutanoic acid <=> L-Valine. L-Valine + 2-Oxoglutarate <=> 3-Methyl-2-oxobutanoic acid + L-Glutamate (R01214, EC 2.6.1.42). Catalysed by branched-chain amino acid aminotransferase: J7656_00095, J7656_13015.
6. New starting compound: 2-Oxobutanoate => (S)-2-Aceto-2-hydroxybutanoate. Pyruvate + 2-Oxobutanoate <=> (S)-2-Aceto-2-hydroxybutanoate + CO2 (R08648, EC 2.2.1.6). Catalysed by acetolactate synthase I/II/III large subunit: J7656_07210, ilvB; acetolactate synthase I/III small subunit: ilvN.
7. (S)-2-Aceto-2-hydroxybutanoate <=> (R)-3-Hydroxy-3-methyl-2-oxopentanoate (R05069, EC 1.1.1.86). Catalysed by ketol-acid reductoisomerase: ilvC.
8. (R)-3-Hydroxy-3-methyl-2-oxopentanoate => (R)-2,3-Dihydroxy-3-methylpentanoate. (R)-2,3-Dihydroxy-3-methylpentanoate + NADP+ <=> (R)-3-Hydroxy-3-methyl-2-oxopentanoate + NADPH + H+ (R05068, EC 1.1.1.86). Catalysed by ketol-acid reductoisomerase: ilvC.
9. (R)-2,3-Dihydroxy-3-methylpentanoate => (S)-3-Methyl-2-oxopentanoic acid. (R)-2,3-Dihydroxy-3-methylpentanoate <=> (S)-3-Methyl-2-oxopentanoic acid + H2O (R05070, EC 4.2.1.9). Catalysed by dihydroxy-acid dehydratase: ilvD.
10. (S)-3-Methyl-2-oxopentanoic acid <=> L-Isoleucine. L-Isoleucine + 2-Oxoglutarate <=> (S)-3-Methyl-2-oxopentanoic acid + L-Glutamate (R02199, EC 2.6.1.42). Catalysed by branched-chain amino acid aminotransferase: J7656_00095, J7656_13015.

Reaction sequence 2:
1. 5-Phospho-alpha-D-ribose 1-diphosphate => 1-(5-Phospho-D-ribosyl)-ATP. 1-(5-Phospho-D-ribosyl)-ATP + Diphosphate <=> ATP + 5-Phospho-alpha-D-ribose 1-diphosphate (R01071, EC 2.4.2.17). Catalysed by ATP phosphoribosyltransferase: J7656_01920.
2. 1-(5-Phospho-D-ribosyl)-ATP => Phosphoribosyl-AMP. 1-(5-Phospho-D-ribosyl)-ATP + H2O <=> Phosphoribosyl-AMP + Diphosphate (R04035, EC 3.6.1.31). Catalysed by phosphoribosyl-ATP pyrophosphohydrolase: hisE (J7656_14745).
3. Phosphoribosyl-AMP => 5-(5-Phospho-D-ribosylaminoformimino)-1-(5-phosphoribosyl)-imidazole-4-carboxamide. Phosphoribosyl-AMP + H2O <=> 5-(5-Phospho-D-ribosylaminoformimino)-1-(5-phosphoribosyl)-imidazole-4-carboxamide (R04037, EC 3.5.4.19). Catalysed by phosphoribosyl-AMP cyclohydrolase: hisI (J7656_04910).
4. 5-(5-Phospho-D-ribosylaminoformimino)-1-(5-phosphoribosyl)-imidazole-4-carboxamide <=> N-(5'-Phospho-D-1'-ribulosylformimino)-5-amino-1-(5''-phospho-D-ribosyl)-4-imidazolecarboxamide (R04640, EC 5.3.1.16). Catalysed by phosphoribosylformimino-5-aminoimidazole carboxamide ribotide isomerase: J7656_01715.
5. N-(5'-Phospho-D-1'-ribulosylformimino)-5-amino-1-(5''-phospho-D-ribosyl)-4-imidazolecarboxamide => D-erythro-1-(Imidazol-4-yl)glycerol 3-phosphate. N-(5'-Phospho-D-1'-ribulosylformimino)-5-amino-1-(5''-phospho-D-ribosyl)-4-imidazolecarboxamide + L-Glutamine <=> D-erythro-1-(Imidazol-4-yl)glycerol 3-phosphate + 1-(5'-Phosphoribosyl)-5-amino-4-imidazolecarboxamide + L-Glutamate (R04558, EC 4.3.2.10). Catalysed by imidazole glycerol-phosphate synthase subunit HisF: hisF (J7656_13075); imidazole glycerol-phosphate synthase subunit HisH: hisH (J7656_14685).
6. D-erythro-1-(Imidazol-4-yl)glycerol 3-phosphate => 3-(Imidazol-4-yl)-2-oxopropyl phosphate. D-erythro-1-(Imidazol-4-yl)glycerol 3-phosphate <=> 3-(Imidazol-4-yl)-2-oxopropyl phosphate + H2O (R03457, EC 4.2.1.19). Catalysed by imidazoleglycerol-phosphate dehydratase: hisB (J7656_01720).
7. 3-(Imidazol-4-yl)-2-oxopropyl phosphate => L-Histidinol phosphate. L-Histidinol phosphate + 2-Oxoglutarate <=> 3-(Imidazol-4-yl)-2-oxopropyl phosphate + L-Glutamate (R03243, EC 2.6.1.9). Catalysed by histidinol-phosphate aminotransferase: J7656_09015.
8. L-Histidinol phosphate => L-Histidinol. L-Histidinol phosphate + H2O <=> L-Histidinol + Orthophosphate (R03013, EC 3.1.3.15). Catalysed by histidinol-phosphatase (PHP family): J7656_08180.
9. L-Histidinol => L-Histidinal. L-Histidinol + NAD+ <=> L-Histidinal + NADH + H+ (R03012, EC 1.1.1.23). Catalysed by histidinol dehydrogenase: hisD (J7656_02740).
10. L-Histidinal => L-Histidine. L-Histidinal + H2O + NAD+ <=> L-Histidine + NADH + H+ (R01163, EC 1.1.1.23). Catalysed by histidinol dehydrogenase: hisD.

Reaction sequence 3:
1. L-Glutamate => LysW-L-glutamate. L-Glutamate + alpha-Aminoadipate carrier protein LysW + ATP <=> LysW-L-glutamate + ADP + Orthophosphate (R10929, EC 6.3.2.60). Catalysed by glutamate---[amino group carrier protein] ligase: lysX (J7656_01825).
2. LysW-L-glutamate => LysW-L-glutamyl 5-phosphate. LysW-L-glutamate + ATP <=> LysW-L-glutamyl 5-phosphate + ADP (R10930, EC 2.7.2.19). Catalysed by [amino group carrier protein]-L-2-aminoadipate/L-glutamate 6-kinase: J7656_01815.
3. LysW-L-glutamyl 5-phosphate => LysW-L-glutamate 5-semialdehyde. LysW-L-glutamyl 5-phosphate + NADPH + H+ <=> LysW-L-glutamate 5-semialdehyde + NADP+ + Orthophosphate (R10931, EC 1.2.1.106). Catalysed by [amino group carrier protein]-6-phospho-L-2-aminoadipate/5-phospho-L-glutamate reductase: J7656_01820.
4. LysW-L-glutamate 5-semialdehyde => LysW-L-ornithine. LysW-L-glutamate 5-semialdehyde + L-Glutamate <=> LysW-L-ornithine + 2-Oxoglutarate (R10932, EC 2.6.1.-). Catalysed by [amino-group carrier protein]-gamma-(L-lysyl/L-ornithyl)-L-glutamate aminotransferase: J7656_01810.
5. LysW-L-ornithine => L-Ornithine. LysW-L-ornithine + H2O <=> L-Ornithine + alpha-Aminoadipate carrier protein LysW (R10933, EC 3.5.1.132). Catalysed by [amino group carrier protein]-lysine/ornithine hydrolase: J7656_01805.

Reaction sequence 4:
1. Pyruvate => (R)-2-Methylmalate. Acetyl-CoA + Pyruvate + H2O <=> (R)-2-Methylmalate + CoA (R07399, EC 2.3.3.21). Catalysed by (R)-citramalate synthase: J7656_14615.
2. (R)-2-Methylmalate => 2-Methylmaleate. (R)-2-Methylmalate <=> 2-Methylmaleate + H2O (R03896, EC 4.2.1.35). Catalysed by 3-isopropylmalate/(R)-2-methylmalate dehydratase large subunit: leuC (J7656_10570); 3-isopropylmalate/(R)-2-methylmalate dehydratase small subunit: leuD (J7656_10575).
3. 2-Methylmaleate => D-erythro-3-Methylmalate. 2-Methylmaleate + H2O <=> D-erythro-3-Methylmalate (R03898, EC 4.2.1.35). Catalysed by 3-isopropylmalate/(R)-2-methylmalate dehydratase large subunit: leuC; 3-isopropylmalate/(R)-2-methylmalate dehydratase small subunit: leuD.
4. D-erythro-3-Methylmalate => 2-Oxobutanoate. 2-Oxobutanoate + CO2 + NADH + H+ <=> D-erythro-3-Methylmalate + NAD+ (R00994, EC 1.1.1.85). Catalysed by 3-isopropylmalate dehydrogenase: J7656_10580.

Reaction sequence 5:
1. L-Glutamate => L-Glutamyl 5-phosphate. ATP + L-Glutamate <=> ADP + L-Glutamyl 5-phosphate (R00239, EC 2.7.2.11). Catalysed by glutamate 5-kinase: proB (J7656_08630).
2. L-Glutamyl 5-phosphate => L-Glutamate 5-semialdehyde. L-Glutamate 5-semialdehyde + Orthophosphate + NADP+ <=> L-Glutamyl 5-phosphate + NADPH + H+ (R03313, EC 1.2.1.41). Catalysed by glutamate-5-semialdehyde dehydrogenase: J7656_08625.
3. L-Glutamate 5-semialdehyde => (S)-1-Pyrroline-5-carboxylate. L-Glutamate 5-semialdehyde <=> (S)-1-Pyrroline-5-carboxylate + H2O (R03314). Non-enzymatic.
4. (S)-1-Pyrroline-5-carboxylate => L-Proline. L-Proline + NADP+ <=> (S)-1-Pyrroline-5-carboxylate + NADPH + H+ (R01251, EC 1.5.1.2). Catalysed by pyrroline-5-carboxylate reductase: proC (J7656_08635).

Reaction sequence 6:
1. Carbamoyl phosphate + L-Ornithine => L-Citrulline. Carbamoyl phosphate + L-Ornithine <=> Orthophosphate + L-Citrulline (R01398, EC 2.1.3.3). Catalysed by ornithine carbamoyltransferase: argF (J7656_01800).
2. L-Citrulline + L-Aspartate => N-(L-Arginino)succinate. ATP + L-Citrulline + L-Aspartate <=> AMP + Diphosphate + N-(L-Arginino)succinate (R01954, EC 6.3.4.5). Catalysed by argininosuccinate synthase: J7656_01840.
3. N-(L-Arginino)succinate => L-Arginine + Fumarate. N-(L-Arginino)succinate <=> Fumarate + L-Arginine (R01086, EC 4.3.2.1). Catalysed by argininosuccinate lyase: argH (J7656_01835).

Reaction sequence 7 (genes listed for only part of it):
1. L-Aspartate => 4-Phospho-L-aspartate. Reaction R00480. No gene is listed for this step.
2. 4-Phospho-L-aspartate => L-Aspartate 4-semialdehyde. L-Aspartate 4-semialdehyde + Orthophosphate + NADP+ <=> 4-Phospho-L-aspartate + NADPH + H+ (R02291, EC 1.2.1.11). Catalysed by aspartate-semialdehyde dehydrogenase: asd (J7656_06210).
3. L-Aspartate 4-semialdehyde => (2S,4S)-4-Hydroxy-2,3,4,5-tetrahydrodipicolinate. L-Aspartate 4-semialdehyde + Pyruvate <=> (2S,4S)-4-Hydroxy-2,3,4,5-tetrahydrodipicolinate + H2O (R10147, EC 4.3.3.7). Catalysed by 4-hydroxy-tetrahydrodipicolinate synthase: J7656_12260, J7656_13045.
4. (2S,4S)-4-Hydroxy-2,3,4,5-tetrahydrodipicolinate => 2,3,4,5-Tetrahydrodipicolinate. 2,3,4,5-Tetrahydrodipicolinate + NAD+ + H2O <=> (2S,4S)-4-Hydroxy-2,3,4,5-tetrahydrodipicolinate + NADH + H+ (R04198, EC 1.17.1.8). Catalysed by 4-hydroxy-tetrahydrodipicolinate reductase: dapB (J7656_12265). Alternatively: 2,3,4,5-Tetrahydrodipicolinate + NADP+ + H2O <=> (2S,4S)-4-Hydroxy-2,3,4,5-tetrahydrodipicolinate + NADPH + H+ (R04199, EC 1.17.1.8). Catalysed by 4-hydroxy-tetrahydrodipicolinate reductase: dapB.
5. 2,3,4,5-Tetrahydrodipicolinate => N-Succinyl-2-L-amino-6-oxoheptanedioate. Succinyl-CoA + 2,3,4,5-Tetrahydrodipicolinate + H2O <=> CoA + N-Succinyl-2-L-amino-6-oxoheptanedioate (R04365, EC 2.3.1.117). Catalysed by 2,3,4,5-tetrahydropyridine-2,6-dicarboxylate N-succinyltransferase: J7656_12270.
6. N-Succinyl-2-L-amino-6-oxoheptanedioate => N-Succinyl-LL-2,6-diaminoheptanedioate. Reaction R04475. No gene is listed for this step.
7. N-Succinyl-LL-2,6-diaminoheptanedioate => LL-2,6-Diaminoheptanedioate. N-Succinyl-LL-2,6-diaminoheptanedioate + H2O <=> Succinate + LL-2,6-Diaminoheptanedioate (R02734, EC 3.5.1.18). Catalysed by succinyl-diaminopimelate desuccinylase: J7656_00315.
8. LL-2,6-Diaminoheptanedioate => meso-2,6-Diaminoheptanedioate. Reaction R02735. No gene is listed for this step.
9. meso-2,6-Diaminoheptanedioate => L-Lysine. meso-2,6-Diaminoheptanedioate <=> L-Lysine + CO2 (R00451, EC 4.1.1.20). Catalysed by diaminopimelate decarboxylase: lysA (J7656_12275).

Reaction sequence 8:
1. Chorismate => Anthranilate. Chorismate + Ammonia <=> Anthranilate + Pyruvate + H2O (R00985, EC 4.1.3.27). Catalysed by anthranilate synthase component I: trpE (J7656_10810), J7656_13005; anthranilate synthase component II: J7656_10815, J7656_13010. Alternatively: Chorismate + L-Glutamine <=> Anthranilate + Pyruvate + L-Glutamate (R00986, EC 4.1.3.27). Catalysed by anthranilate synthase component I: trpE, J7656_13005; anthranilate synthase component II: J7656_10815, J7656_13010.
2. Anthranilate => N-(5-Phospho-D-ribosyl)anthranilate. N-(5-Phospho-D-ribosyl)anthranilate + Diphosphate <=> Anthranilate + 5-Phospho-alpha-D-ribose 1-diphosphate (R01073, EC 2.4.2.18). Catalysed by anthranilate phosphoribosyltransferase: J7656_00610, trpD (J7656_10800).
3. N-(5-Phospho-D-ribosyl)anthranilate <=> 1-(2-Carboxyphenylamino)-1-deoxy-D-ribulose 5-phosphate (R03509, EC 5.3.1.24). Catalysed by phosphoribosylanthranilate isomerase: J7656_10805.
4. 1-(2-Carboxyphenylamino)-1-deoxy-D-ribulose 5-phosphate => Indoleglycerol phosphate. 1-(2-Carboxyphenylamino)-1-deoxy-D-ribulose 5-phosphate <=> Indoleglycerol phosphate + CO2 + H2O (R03508, EC 4.1.1.48). Catalysed by indole-3-glycerol phosphate synthase: J7656_08760.
5. Indoleglycerol phosphate => L-Tryptophan. L-Serine + Indoleglycerol phosphate <=> L-Tryptophan + D-Glyceraldehyde 3-phosphate + H2O (R02722, EC 4.2.1.20). Catalysed by tryptophan synthase alpha chain: J7656_08770.

Reaction sequence 9 (genes listed for only part of it):
1. Glycerone phosphate <=> D-Glyceraldehyde 3-phosphate. D-Glyceraldehyde 3-phosphate <=> Glycerone phosphate (R01015, EC 5.3.1.1). Catalysed by triosephosphate isomerase (TIM): tpiA (J7656_12140).
2. D-Glyceraldehyde 3-phosphate <=> 3-Phospho-D-glyceroyl phosphate. D-Glyceraldehyde 3-phosphate + Orthophosphate + NAD+ <=> 3-Phospho-D-glyceroyl phosphate + NADH + H+ (R01061, EC 1.2.1.12, 1.2.1.59). Catalysed by glyceraldehyde 3-phosphate dehydrogenase (phosphorylating): gap (J7656_03125); glyceraldehyde-3-phosphate dehydrogenase (NAD(P)+) (phosphorylating): J7656_06735. Alternatively: D-Glyceraldehyde 3-phosphate + Orthophosphate + NADP+ <=> 3-Phospho-D-glyceroyl phosphate + NADPH + H+ (R01063, EC 1.2.1.59). Catalysed by glyceraldehyde-3-phosphate dehydrogenase (NAD(P)+) (phosphorylating): J7656_06735.
3. 3-Phospho-D-glyceroyl phosphate <=> 3-Phospho-D-glycerate. ATP + 3-Phospho-D-glycerate <=> ADP + 3-Phospho-D-glyceroyl phosphate (R01512, EC 2.7.2.3). Catalysed by phosphoglycerate kinase: J7656_03130.
4. 3-Phospho-D-glycerate <=> 2-Phospho-D-glycerate. 2-Phospho-D-glycerate <=> 3-Phospho-D-glycerate (R01518, EC 5.4.2.12). Catalysed by 2,3-bisphosphoglycerate-independent phosphoglycerate mutase: gpmI (J7656_06675).
5. 2-Phospho-D-glycerate <=> Phosphoenolpyruvate. Reaction R00658. No gene is listed for this step.
6. Phosphoenolpyruvate => Pyruvate. ATP + Pyruvate <=> ADP + Phosphoenolpyruvate (R00200, EC 2.7.1.40). Catalysed by pyruvate kinase: pyk (J7656_12910).

Reaction sequence 10 (genes listed for only part of it):
1. L-Aspartate => 4-Phospho-L-aspartate. Reaction R00480. No gene is listed for this step.
2. 4-Phospho-L-aspartate => L-Aspartate 4-semialdehyde. Reaction R02291 (asd), as in step 2 of reaction sequence 7.
3. L-Aspartate 4-semialdehyde => L-Homoserine. L-Homoserine + NAD+ <=> L-Aspartate 4-semialdehyde + NADH + H+ (R01773, EC 1.1.1.3). Catalysed by homoserine dehydrogenase: J7656_00455. Alternatively: L-Homoserine + NADP+ <=> L-Aspartate 4-semialdehyde + NADPH + H+ (R01775, EC 1.1.1.3). Catalysed by homoserine dehydrogenase: J7656_00455.
4. L-Homoserine => O-Succinyl-L-homoserine. Succinyl-CoA + L-Homoserine <=> CoA + O-Succinyl-L-homoserine (R01777, EC 2.3.1.46). Catalysed by homoserine O-acetyltransferase/O-succinyltransferase: metX (J7656_02560).
5. O-Succinyl-L-homoserine => L-Cystathionine. Reaction R03260. No gene is listed for this step.
6. From the product of step 3: L-Homoserine => O-Phospho-L-homoserine. ATP + L-Homoserine <=> ADP + O-Phospho-L-homoserine (R01771, EC 2.7.1.39). Catalysed by homoserine kinase: J7656_05485.
7. O-Phospho-L-homoserine => L-Cystathionine. Reaction R13363. No gene is listed for this step.
8. L-Cystathionine => L-Homocysteine. Reaction R01286. No gene is listed for this step.
9. L-Homocysteine => L-Methionine. 5-Methyltetrahydropteroyltri-L-glutamate + L-Homocysteine <=> Tetrahydropteroyltri-L-glutamate + L-Methionine (R04405, EC 2.1.1.14). Catalysed by 5-methyltetrahydropteroyltriglutamate--homocysteine methyltransferase: J7656_03825, J7656_03830, J7656_10140.

Reaction sequence 11 (genes listed for only part of it):
1. Phosphoenolpyruvate + D-Erythrose 4-phosphate => 2-Dehydro-3-deoxy-D-arabino-heptonate 7-phosphate. Reaction R01826. No gene is listed for this step.
2. 2-Dehydro-3-deoxy-D-arabino-heptonate 7-phosphate => 3-Dehydroquinate. Reaction R03083. No gene is listed for this step.
3. 3-Dehydroquinate => 3-Dehydroshikimate. 3-Dehydroquinate <=> 3-Dehydroshikimate + H2O (R03084, EC 4.2.1.10). Catalysed by 3-dehydroquinate dehydratase I: J7656_12745.
4. 3-Dehydroshikimate => Shikimate. Shikimate + NADP+ <=> 3-Dehydroshikimate + NADPH + H+ (R02413, EC 1.1.1.25). Catalysed by shikimate dehydrogenase: J7656_12985.
5. Shikimate => Shikimate 3-phosphate. ATP + Shikimate <=> ADP + Shikimate 3-phosphate (R02412, EC 2.7.1.71). Catalysed by shikimate kinase: J7656_05000.
6. Shikimate 3-phosphate => 5-O-(1-Carboxyvinyl)-3-phosphoshikimate. Phosphoenolpyruvate + Shikimate 3-phosphate <=> Orthophosphate + 5-O-(1-Carboxyvinyl)-3-phosphoshikimate (R03460, EC 2.5.1.19). Catalysed by 3-phosphoshikimate 1-carboxyvinyltransferase: aroA (J7656_12125).
7. 5-O-(1-Carboxyvinyl)-3-phosphoshikimate => Chorismate. 5-O-(1-Carboxyvinyl)-3-phosphoshikimate <=> Chorismate + Orthophosphate (R01714, EC 4.2.3.5). Catalysed by chorismate synthase: aroC (J7656_09515).

Reaction sequence 12 (genes listed for only part of it):
1. L-2-Aminoadipate => LysW-gamma-L-alpha-aminoadipate. Reaction R09775. No gene is listed for this step.
2. LysW-gamma-L-alpha-aminoadipate => LysW-gamma-L-alpha-aminoadipyl 6-phosphate. LysW-gamma-L-alpha-aminoadipate + ATP <=> LysW-gamma-L-alpha-aminoadipyl 6-phosphate + ADP (R09776, EC 2.7.2.17). Catalysed by [amino group carrier protein]-L-2-aminoadipate/L-glutamate 6-kinase: J7656_01815.
3. LysW-gamma-L-alpha-aminoadipyl 6-phosphate => LysW-gamma-L-alpha-aminoadipate 6-semialdehyde. LysW-gamma-L-alpha-aminoadipyl 6-phosphate + NADPH + H+ <=> LysW-gamma-L-alpha-aminoadipate 6-semialdehyde + NADP+ + Orthophosphate (R09777, EC 1.2.1.103). Catalysed by [amino group carrier protein]-6-phospho-L-2-aminoadipate/5-phospho-L-glutamate reductase: J7656_01820.
4. LysW-gamma-L-alpha-aminoadipate 6-semialdehyde => LysW-gamma-L-lysine. LysW-gamma-L-alpha-aminoadipate 6-semialdehyde + L-Glutamate <=> LysW-gamma-L-lysine + 2-Oxoglutarate (R09778, EC 2.6.1.118). Catalysed by [amino-group carrier protein]-gamma-(L-lysyl/L-ornithyl)-L-glutamate aminotransferase: J7656_01810.
5. LysW-gamma-L-lysine => L-Lysine. LysW-gamma-L-lysine + H2O <=> L-Lysine + alpha-Aminoadipate carrier protein LysW (R09779, EC 3.5.1.130). Catalysed by [amino group carrier protein]-lysine/ornithine hydrolase: J7656_01805.

Reaction sequence 13:
1. Chorismate <=> Prephenate (R01715, EC 5.4.99.5). Catalysed by chorismate mutase: J7656_05005.
2. Prephenate => Phenylpyruvate. Prephenate <=> Phenylpyruvate + H2O + CO2 (R01373, EC 4.2.1.51). Catalysed by prephenate dehydratase: pheA (J7656_13825).
3. Phenylpyruvate => L-Phenylalanine. L-Phenylalanine + 2-Oxoglutarate <=> Phenylpyruvate + L-Glutamate (R00694, EC 2.6.1.1, 2.6.1.9). Catalysed by aspartate aminotransferase: J7656_08010, J7656_11165; histidinol-phosphate aminotransferase: J7656_09015.

Reaction sequence 14:
1. Chorismate => Prephenate. Reaction R01715 (J7656_05005), as in step 1 of reaction sequence 13.
2. Prephenate => 3-(4-Hydroxyphenyl)pyruvate. Prephenate + NAD+ <=> 3-(4-Hydroxyphenyl)pyruvate + CO2 + NADH + H+ (R01728, EC 1.3.1.12). Catalysed by prephenate dehydrogenase: J7656_10215.
3. 3-(4-Hydroxyphenyl)pyruvate => L-Tyrosine. L-Tyrosine + 2-Oxoglutarate <=> 3-(4-Hydroxyphenyl)pyruvate + L-Glutamate (R00734, EC 2.6.1.1, 2.6.1.9). Catalysed by aspartate aminotransferase: J7656_08010, J7656_11165; histidinol-phosphate aminotransferase: J7656_09015.

Reaction sequence 15 (genes listed for only part of it):
1. 3-Phospho-D-glycerate <=> 3-Phosphonooxypyruvate. 3-Phospho-D-glycerate + NAD+ <=> 3-Phosphonooxypyruvate + NADH + H+ (R01513, EC 1.1.1.95). Catalysed by D-3-phosphoglycerate dehydrogenase / 2-oxoglutarate reductase: serA (J7656_01510), J7656_13640.
2. 3-Phosphonooxypyruvate <=> O-Phospho-L-serine. Reaction R04173. No gene is listed for this step.
3. O-Phospho-L-serine => L-Serine. O-Phospho-L-serine + H2O <=> L-Serine + Orthophosphate (R00582, EC 3.1.3.3). Catalysed by phosphoserine phosphatase: serB (J7656_01750).

Reaction sequence 16 (genes listed for only part of it):
1. Oxaloacetate + Acetyl-CoA => Citrate. Reaction R00351. No gene is listed for this step.
2. Citrate => Isocitrate. Citrate <=> cis-Aconitate + H2O (R01325, EC 4.2.1.3). Catalysed by aconitate hydratase A / 2-methylisocitrate dehydratase: J7656_00650. Then: Isocitrate <=> cis-Aconitate + H2O (R01900, EC 4.2.1.3). Catalysed by aconitate hydratase A / 2-methylisocitrate dehydratase: J7656_00650. Alternatively: Citrate <=> Isocitrate (R01324, EC 4.2.1.3). Catalysed by aconitate hydratase A / 2-methylisocitrate dehydratase: J7656_00650.
3. Isocitrate => 2-Oxoglutarate. Isocitrate + NADP+ <=> Oxalosuccinate + NADPH + H+ (R01899, EC 1.1.1.42). Catalysed by isocitrate dehydrogenase: icd (J7656_03330). Then: Oxalosuccinate <=> 2-Oxoglutarate + CO2 (R00268, EC 1.1.1.42). Catalysed by isocitrate dehydrogenase: icd. Alternatively: Isocitrate + NADP+ <=> 2-Oxoglutarate + CO2 + NADPH + H+ (R00267, EC 1.1.1.42). Catalysed by isocitrate dehydrogenase: icd.

Further reactions:
- N-Acetyl-L-citrulline => L-Citrulline. N-Acetyl-L-citrulline + H2O <=> Acetate + L-Citrulline (R09107, EC 3.5.1.16). Catalysed by acetylornithine deacetylase: J7656_01650, J7656_08515.
- L-Threonine => 2-Oxobutanoate. L-Threonine <=> 2-Oxobutanoate + Ammonia (R00996, EC 4.3.1.19). Catalysed by threonine dehydratase: J7656_13810, J7656_14640.
- L-Methionine => S-Adenosyl-L-methionine. Orthophosphate + Diphosphate + S-Adenosyl-L-methionine <=> ATP + L-Methionine + H2O (R00177, EC 2.5.1.6). Catalysed by S-adenosylmethionine synthetase: J7656_08020.
- L-Homocysteine => L-Cystathionine. O-Acetyl-L-serine + L-Homocysteine <=> L-Cystathionine + Acetate (R10305, EC 2.5.1.134). Catalysed by cystathionine beta-synthase (O-acetyl-L-serine): J7656_09400.
- L-Cystathionine => L-Cysteine. L-Cystathionine + H2O <=> L-Cysteine + Ammonia + 2-Oxobutanoate (R01001, EC 4.4.1.1). Catalysed by cystathionine gamma-lyase: J7656_07445, J7656_10980.
- N-Acetylornithine => L-Ornithine. N-Acetylornithine + H2O <=> Acetate + L-Ornithine (R00669, EC 3.5.1.16). Catalysed by acetylornithine deacetylase: J7656_01650, J7656_08515.
- L-Arginine => L-Ornithine + Urea. L-Arginine + H2O <=> L-Ornithine + Urea (R00551, EC 3.5.3.1). Catalysed by arginase: rocF (J7656_12520).
- D-Ribulose 5-phosphate <=> D-Ribose 5-phosphate. D-Ribose 5-phosphate <=> D-Ribulose 5-phosphate (R01056, EC 5.3.1.6). Catalysed by ribose 5-phosphate isomerase A: rpiA (J7656_01895).
- O-Phospho-L-homoserine => L-Threonine. O-Phospho-L-homoserine + H2O <=> L-Threonine + Orthophosphate (R01466, EC 4.2.3.1). Catalysed by threonine synthase: J7656_01490, J7656_05840, J7656_07875, J7656_11675, J7656_14160.
- D-Fructose 1,6-bisphosphate <=> D-Glyceraldehyde 3-phosphate. D-Fructose 1,6-bisphosphate <=> Glycerone phosphate + D-Glyceraldehyde 3-phosphate (R01068, EC 4.1.2.13). Catalysed by fructose-bisphosphate aldolase, class I: J7656_02850; fructose-bisphosphate aldolase / 2-amino-3,7-dideoxy-D-threo-hept-6-ulosonate synthase: J7656_08775.
- L-Arogenate => L-Phenylalanine. L-Arogenate <=> L-Phenylalanine + H2O + CO2 (R00691, EC 4.2.1.51). Catalysed by prephenate dehydratase: pheA.
- O-Acetyl-L-serine + Hydrogen sulfide => L-Cysteine. O-Acetyl-L-serine + Hydrogen sulfide <=> L-Cysteine + Acetate (R00897, EC 2.5.1.47). Catalysed by cysteine synthase: J7656_08160.
- D-Ribose 5-phosphate => 5-Phospho-alpha-D-ribose 1-diphosphate. ATP + D-Ribose 5-phosphate <=> AMP + 5-Phospho-alpha-D-ribose 1-diphosphate (R01049, EC 2.7.6.1). Catalysed by ribose-phosphate pyrophosphokinase: prs (J7656_04810).
- 3-Methyl-2-oxobutanoic acid => alpha-Isopropylmalate. alpha-Isopropylmalate + CoA <=> Acetyl-CoA + 3-Methyl-2-oxobutanoic acid + H2O (R01213, EC 2.3.3.13). Catalysed by 2-isopropylmalate synthase: J7656_10550.
- alpha-Isopropylmalate => (2R,3S)-3-Isopropylmalate. (2R,3S)-3-Isopropylmalate <=> alpha-Isopropylmalate (R10170, EC 4.2.1.33). Catalysed by 3-isopropylmalate/(R)-2-methylmalate dehydratase large subunit: leuC; 3-isopropylmalate/(R)-2-methylmalate dehydratase small subunit: leuD.
- (2R,3S)-3-Isopropylmalate => 4-Methyl-2-oxopentanoate. (2R,3S)-3-Isopropylmalate + NAD+ <=> 4-Methyl-2-oxopentanoate + CO2 + NADH + H+ (R10052, EC 1.1.1.85). Catalysed by 3-isopropylmalate dehydrogenase: J7656_10580.
- L-Aspartate <=> Oxaloacetate. L-Aspartate + 2-Oxoglutarate <=> Oxaloacetate + L-Glutamate (R00355, EC 2.6.1.1). Catalysed by aspartate aminotransferase: J7656_08010, J7656_11165.
- L-Aspartate => L-Asparagine. ATP + L-Aspartate + L-Glutamine + H2O <=> AMP + Diphosphate + L-Asparagine + L-Glutamate (R00578, EC 6.3.5.4). Catalysed by asparagine synthase (glutamine-hydrolysing): J7656_12655.
- L-Glutamate => L-Glutamine. ATP + L-Glutamate + Ammonia <=> ADP + Orthophosphate + L-Glutamine (R00253, EC 6.3.1.2). Catalysed by glutamine synthetase: glnA (J7656_03145).
- L-Threonine <=> Glycine. L-Threonine <=> Glycine + Acetaldehyde (R00751, EC 4.1.2.48). Catalysed by threonine aldolase: J7656_08805.
- Glycine <=> L-Serine. 5,10-Methylenetetrahydrofolate + Glycine + H2O <=> Tetrahydrofolate + L-Serine (R00945, EC 2.1.2.1). Catalysed by glycine hydroxymethyltransferase: J7656_03885.
- L-Serine => Pyruvate. L-Serine <=> Pyruvate + Ammonia (R00220, EC 4.3.1.19). Catalysed by threonine dehydratase: J7656_13810, J7656_14640.
- (S)-1-Pyrroline-5-carboxylate => L-Proline. L-Proline + NAD+ <=> (S)-1-Pyrroline-5-carboxylate + NADH + H+ (R01248, EC 1.5.1.2). Catalysed by pyrroline-5-carboxylate reductase: proC.
- O-Phospho-L-serine => L-Cysteine. O-Phospho-L-serine + Hydrogen sulfide <=> L-Cysteine + Orthophosphate (R07274, EC 2.5.1.47). Catalysed by cysteine synthase: J7656_08160.
- L-Histidinol => L-Histidine. L-Histidinol + 2 NAD+ + H2O <=> L-Histidine + 2 NADH + 2 H+ (R01158, EC 1.1.1.23). Catalysed by histidinol dehydrogenase: hisD.
- L-Leucine <=> 4-Methyl-2-oxopentanoate. L-Leucine + 2-Oxoglutarate <=> 4-Methyl-2-oxopentanoate + L-Glutamate (R01090, EC 2.6.1.42). Catalysed by branched-chain amino acid aminotransferase: J7656_00095, J7656_13015.

Name of this pathway: Biosynthesis of amino acids - Halorubrum ruber
KEGG pathway hss01230
Class: Pathway map

Modules complete in this genome:
- Valine/isoleucine biosynthesis, pyruvate => valine / 2-oxobutanoate => isoleucine (M00019)
- Histidine biosynthesis, PRPP => histidine (M00026)
- PRPP biosynthesis, ribose-5P => PRPP (M00005)
- Proline biosynthesis, glutamate => proline (M00015)
- Ornithine biosynthesis, mediated by LysW, glutamate => ornithine (M00763)
- Isoleucine biosynthesis, pyruvate => 2-oxobutanoate (M00535)
- Isoleucine biosynthesis, threonine => 2-oxobutanoate => isoleucine (M00570)
- Leucine biosynthesis, 2-oxoisovalerate => 2-oxoisocaproate (M00432)
- Arginine biosynthesis, ornithine => arginine (M00844)
